One subsystem of AGORA2 Bacillus thuringiensis IBL 4222, a genome-scale metabolic model of Bacillus thuringiensis IBL 4222, version 2.01: 188 reactions and 228 genes (part 1 of 2).

reaction | equation | compartment | EC | gene rule | PMID
1,2 diacylglycerol transport (extracellular to cytoplasm, n-C18:0) | 1,2-Diacyl-sn-glycerol (dioctadecanoyl, n-C18:0) [extracellular space] -> 1,2-Diacyl-sn-glycerol (dioctadecanoyl, n-C18:0) [cytosol] | several | - | - | -
2-Hydroxyphenylacetate transport in via proton symport reversible | 2-Hydroxyphenylacetate [extracellular space] + H+ [extracellular space] <-> 2-Hydroxyphenylacetate [cytosol] + H+ [cytosol] | several | - | - | -
5-aminosalicylic acid permease | 5-Aminosalicylic Acid (Mesalamine) [extracellular space] <-> 5-Aminosalicylic Acid (Mesalamine) [cytosol] | several | - | - | -
5-Fluorouracil transport via Faciliated Diffusion | 5-Fluorouracil [extracellular space] <-> 5-Fluorouracil [cytosol] | several | - | 527020.3.1770.peg | -
Transport of 4-Aminobutyrate  via Proton Symport, Reversible | 4-Aminobutanoate [extracellular space] + H+ [extracellular space] <-> 4-Aminobutanoate [cytosol] + H+ [cytosol] | several | - | BTHUR0014_RS16975 | -
N-Acetyl-5-Aminosalicylic Acid permease | N-Acetyl-5-Aminosalicylic Acid [cytosol] <-> N-Acetyl-5-Aminosalicylic Acid [extracellular space] | several | - | - | -
Acetoacetate Transport via Proton Symport | Acetoacetate [extracellular space] + H+ [extracellular space] <-> Acetoacetate [cytosol] + H+ [cytosol] | several | - | BTHUR0014_RS15020 | -
Acetaldehyde Reversible Transport | Acetaldehyde [extracellular space] <-> Acetaldehyde [cytosol] | several | - | - | -
N-acetylglucosamine transport via proton symport irreversible | N-acetyl-D-glucosamine [extracellular space] + H+ [extracellular space] -> N-acetyl-D-glucosamine [cytosol] + H+ [cytosol] | several | - | - | -
N-Acetyl-D-glucosamine transport via PEP:Pyr PTS | N-acetyl-D-glucosamine [extracellular space] + Phosphoenolpyruvate [cytosol] -> N-acetyl-D-glucosamine 6-phosphate(2-) [cytosol] + Pyruvate [cytosol] | several | 2.7.1.69 | BTHUR0014_RS18640 and (BTHUR0014_RS02240 or BTHUR0014_RS18650) and (BTHUR0014_RS02240 or BTHUR0014_RS18650) and unknown gene | -
N-Acetylisoniazid permease | N-Acetylisoniazid [cytosol] <-> N-Acetylisoniazid [extracellular space] | several | - | - | -
R acetoin diffusion | (R)-Acetoin [extracellular space] <-> (R)-Acetoin [cytosol] | several | - | - | -
acetate transporter | Acetate [extracellular space] <-> Acetate [cytosol] | several | - | - | -
Adenosine Transport Cnt3 | Adenosine [extracellular space] + H+ [extracellular space] <-> Adenosine [cytosol] + H+ [cytosol] | several | - | BTHUR0014_RS29790 | -
Adenosylcobalamin transport via ABC system | Adenosylcobalamin [extracellular space] + ATP [cytosol] + H2O [cytosol] -> Adenosylcobalamin [cytosol] + ADP [cytosol] + H+ [cytosol] + phosphate [cytosol] | several | - | 527020.3.1625_54.peg | -
L-alanyl-L-aspartate transport via ABC system | L-alanyl-L-aspartate [extracellular space] + ATP [cytosol] + H2O [cytosol] -> ADP [cytosol] + L-alanyl-L-aspartate [cytosol] + H+ [cytosol] + phosphate [cytosol] | several | - | (BTHUR0014_RS00900 or BTHUR0014_RS05585 or BTHUR0014_RS01065 or BTHUR0014_RS04235) or (BTHUR0014_RS00890 or BTHUR0014_RS05575 or BTHUR0014_RS10395 or BTHUR0014_RS03805 or BTHUR0014_RS04225 or BTHUR0014_RS01055) or (BTHUR0014_RS01060 or BTHUR0014_RS04230 or BTHUR0014_RS05580 or BTHUR0014_RS00895) or (BTHUR0014_RS12930 or BTHUR0014_RS09370 or BTHUR0014_RS05595 or BTHUR0014_RS16510 or BTHUR0014_RS08595 or BTHUR0014_RS16505 or BTHUR0014_RS13150 or BTHUR0014_RS00905 or BTHUR0014_RS00925 or BTHUR0014_RS16500 or BTHUR0014_RS04215 or BTHUR0014_RS01045 or BTHUR0014_RS00920 or BTHUR0014_RS05565 or BTHUR0014_RS35220) | -
L-alanyl-L-glutamine transport via ABC system | L-alanyl-L-glutamine [extracellular space] + ATP [cytosol] + H2O [cytosol] -> ADP [cytosol] + L-alanyl-L-glutamine [cytosol] + H+ [cytosol] + phosphate [cytosol] | several | - | (BTHUR0014_RS01065 or BTHUR0014_RS04235 or BTHUR0014_RS05585 or BTHUR0014_RS00900) or (BTHUR0014_RS00890 or BTHUR0014_RS10395 or BTHUR0014_RS05575 or BTHUR0014_RS03805 or BTHUR0014_RS01055 or BTHUR0014_RS04225) or (BTHUR0014_RS01060 or BTHUR0014_RS04230 or BTHUR0014_RS05580 or BTHUR0014_RS00895) or (BTHUR0014_RS05595 or BTHUR0014_RS09370 or BTHUR0014_RS12930 or BTHUR0014_RS00905 or BTHUR0014_RS16505 or BTHUR0014_RS13150 or BTHUR0014_RS08595 or BTHUR0014_RS16510 or BTHUR0014_RS04215 or BTHUR0014_RS16500 or BTHUR0014_RS00925 or BTHUR0014_RS35220 or BTHUR0014_RS05565 or BTHUR0014_RS01045 or BTHUR0014_RS00920) | -
L-alanyl-L-glutamate transport via ABC system | L-alanyl-L-glutamate [extracellular space] + ATP [cytosol] + H2O [cytosol] -> ADP [cytosol] + L-alanyl-L-glutamate [cytosol] + H+ [cytosol] + phosphate [cytosol] | several | - | (BTHUR0014_RS04235 or BTHUR0014_RS01065 or BTHUR0014_RS05585 or BTHUR0014_RS00900) or (BTHUR0014_RS05575 or BTHUR0014_RS10395 or BTHUR0014_RS00890 or BTHUR0014_RS04225 or BTHUR0014_RS01055 or BTHUR0014_RS03805) or (BTHUR0014_RS01060 or BTHUR0014_RS00895 or BTHUR0014_RS05580 or BTHUR0014_RS04230) or (BTHUR0014_RS00920 or BTHUR0014_RS01045 or BTHUR0014_RS35220 or BTHUR0014_RS05565 or BTHUR0014_RS16500 or BTHUR0014_RS04215 or BTHUR0014_RS00925 or BTHUR0014_RS08595 or BTHUR0014_RS16510 or BTHUR0014_RS00905 or BTHUR0014_RS16505 or BTHUR0014_RS13150 or BTHUR0014_RS12930 or BTHUR0014_RS05595 or BTHUR0014_RS09370) | -
L-alanylglycine transport via ABC system | L-alanylglycine [extracellular space] + ATP [cytosol] + H2O [cytosol] -> ADP [cytosol] + L-alanylglycine [cytosol] + H+ [cytosol] + phosphate [cytosol] | several | - | (BTHUR0014_RS00900 or BTHUR0014_RS05585 or BTHUR0014_RS01065 or BTHUR0014_RS04235) or (BTHUR0014_RS04225 or BTHUR0014_RS01055 or BTHUR0014_RS03805 or BTHUR0014_RS05575 or BTHUR0014_RS10395 or BTHUR0014_RS00890) or (BTHUR0014_RS01060 or BTHUR0014_RS05580 or BTHUR0014_RS00895 or BTHUR0014_RS04230) or (BTHUR0014_RS00905 or BTHUR0014_RS13150 or BTHUR0014_RS16505 or BTHUR0014_RS08595 or BTHUR0014_RS16510 or BTHUR0014_RS05595 or BTHUR0014_RS09370 or BTHUR0014_RS12930 or BTHUR0014_RS35220 or BTHUR0014_RS05565 or BTHUR0014_RS01045 or BTHUR0014_RS00920 or BTHUR0014_RS04215 or BTHUR0014_RS16500 or BTHUR0014_RS00925) | -
L-alanyl-L-histidine transport via ABC system | L-alanyl-L-histidine [extracellular space] + ATP [cytosol] + H2O [cytosol] -> ADP [cytosol] + L-alanyl-L-histidine [cytosol] + H+ [cytosol] + phosphate [cytosol] | several | - | (BTHUR0014_RS00900 or BTHUR0014_RS01065 or BTHUR0014_RS04235 or BTHUR0014_RS05585) or (BTHUR0014_RS10395 or BTHUR0014_RS05575 or BTHUR0014_RS00890 or BTHUR0014_RS04225 or BTHUR0014_RS01055 or BTHUR0014_RS03805) or (BTHUR0014_RS01060 or BTHUR0014_RS04230 or BTHUR0014_RS00895 or BTHUR0014_RS05580) or (BTHUR0014_RS12930 or BTHUR0014_RS05595 or BTHUR0014_RS09370 or BTHUR0014_RS16510 or BTHUR0014_RS08595 or BTHUR0014_RS16505 or BTHUR0014_RS13150 or BTHUR0014_RS00905 or BTHUR0014_RS00925 or BTHUR0014_RS16500 or BTHUR0014_RS04215 or BTHUR0014_RS00920 or BTHUR0014_RS01045 or BTHUR0014_RS05565 or BTHUR0014_RS35220) | -
L-alanyl-L-leucine transport via ABC system | L-alanyl-L-leucine [extracellular space] + ATP [cytosol] + H2O [cytosol] -> ADP [cytosol] + L-alanyl-L-leucine [cytosol] + H+ [cytosol] + phosphate [cytosol] | several | - | (BTHUR0014_RS00900 or BTHUR0014_RS01065 or BTHUR0014_RS04235 or BTHUR0014_RS05585) or (BTHUR0014_RS00890 or BTHUR0014_RS10395 or BTHUR0014_RS05575 or BTHUR0014_RS03805 or BTHUR0014_RS04225 or BTHUR0014_RS01055) or (BTHUR0014_RS01060 or BTHUR0014_RS04230 or BTHUR0014_RS00895 or BTHUR0014_RS05580) or (BTHUR0014_RS12930 or BTHUR0014_RS05595 or BTHUR0014_RS09370 or BTHUR0014_RS16510 or BTHUR0014_RS08595 or BTHUR0014_RS13150 or BTHUR0014_RS16505 or BTHUR0014_RS00905 or BTHUR0014_RS00925 or BTHUR0014_RS16500 or BTHUR0014_RS04215 or BTHUR0014_RS01045 or BTHUR0014_RS00920 or BTHUR0014_RS05565 or BTHUR0014_RS35220) | -
L-alanyl-L-threonine transport via ABC system | L-alanyl-L-threonine [extracellular space] + ATP [cytosol] + H2O [cytosol] -> ADP [cytosol] + L-alanyl-L-threonine [cytosol] + H+ [cytosol] + phosphate [cytosol] | several | - | (BTHUR0014_RS04235 or BTHUR0014_RS01065 or BTHUR0014_RS05585 or BTHUR0014_RS00900) or (BTHUR0014_RS04225 or BTHUR0014_RS01055 or BTHUR0014_RS03805 or BTHUR0014_RS10395 or BTHUR0014_RS05575 or BTHUR0014_RS00890) or (BTHUR0014_RS01060 or BTHUR0014_RS04230 or BTHUR0014_RS00895 or BTHUR0014_RS05580) or (BTHUR0014_RS01045 or BTHUR0014_RS00920 or BTHUR0014_RS35220 or BTHUR0014_RS05565 or BTHUR0014_RS16500 or BTHUR0014_RS04215 or BTHUR0014_RS00925 or BTHUR0014_RS08595 or BTHUR0014_RS16510 or BTHUR0014_RS00905 or BTHUR0014_RS16505 or BTHUR0014_RS13150 or BTHUR0014_RS12930 or BTHUR0014_RS05595 or BTHUR0014_RS09370) | -
Alanine-Sodium symporter | L-alanine [extracellular space] + Sodium [extracellular space] <-> L-alanine [cytosol] + Sodium [cytosol] | several | - | BTHUR0014_RS02960 or BTHUR0014_RS23570 or BTHUR0014_RS12885 or BTHUR0014_RS23515 or BTHUR0014_RS23565 | -
arbutin transport via PEP:Pyr PTS | Arbutin [extracellular space] + Phosphoenolpyruvate [cytosol] -> Arbutin 6-phosphate [cytosol] + Pyruvate [cytosol] | several | - | unknown genes and BTHUR0014_RS18640 | -
L arginine transport in via proton symport | L-arginine [extracellular space] + H+ [extracellular space] -> L-arginine [cytosol] + H+ [cytosol] | several | - | BTHUR0014_RS03290 or BTHUR0014_RS02270 or BTHUR0014_RS13605 or BTHUR0014_RS02990 | -
Y+Lat2 Utilized Transport | L-arginine [extracellular space] + Ornithine [cytosol] <-> L-arginine [cytosol] + Ornithine [extracellular space] | several | - | 527020.3.1079.peg or 527020.3.6232.peg | -
arsenobetaine transport in via ABC system | Arsenobetaine [extracellular space] + ATP [cytosol] + H2O [cytosol] -> ADP [cytosol] + Arsenobetaine [cytosol] + H+ [cytosol] + phosphate [cytosol] | several | - | (BTHUR0014_RS12645 or BTHUR0014_RS10335) and (BTHUR0014_RS12640 or BTHUR0014_RS10340) and (BTHUR0014_RS10335 or BTHUR0014_RS12635) | -
arsenobetaine transport in via proton symport | Arsenobetaine [extracellular space] + H+ [extracellular space] <-> Arsenobetaine [cytosol] + H+ [cytosol] | several | - | BTHUR0014_RS02550 or BTHUR0014_RS24030 | -
arsenite transport via diffusion | arsenite [extracellular space] <-> arsenite [cytosol] | several | - | BTHUR0014_RS22850 or BTHUR0014_RS24095 or BTHUR0014_RS15630 | -
Arsenate transport via permease | arsenate [extracellular space] <-> arsenate [cytosol] | several | - | BTHUR0014_RS24095 or BTHUR0014_RS22850 or BTHUR0014_RS15630 | -
L-aspartate reversible transport via proton symport | L-aspartate [extracellular space] + H+ [extracellular space] <-> L-aspartate [cytosol] + H+ [cytosol] | several | - | BTHUR0014_RS08240 or BTHUR0014_RS06775 | -
Transport of (R)-3-hydroxybutanoate [extraorganism-cytosol](passive) | (R)-3-hydroxybutyrate [extracellular space] <-> (R)-3-hydroxybutyrate [cytosol] | several | - | BTHUR0014_RS10620 | -
Biotin transport via ABC system | ATP [cytosol] + Biotin [extracellular space] + H2O [cytosol] -> ADP [cytosol] + Biotin [cytosol] + H+ [cytosol] + phosphate [cytosol] | several | - | 527020.3.2210_16.peg or 527020.3.719_16.peg | -
butanesulfonate transport via ABC system | ATP [cytosol] + butanesulfonate [extracellular space] + H2O [cytosol] -> ADP [cytosol] + butanesulfonate [cytosol] + H+ [cytosol] + phosphate [cytosol] | several | - | BTHUR0014_RS13365 and BTHUR0014_RS13370 and BTHUR0014_RS13360 | -
Butyrate Transport via Proton Symport, Reversible | Butyrate [extracellular space] + H+ [extracellular space] <-> Butyrate [cytosol] + H+ [cytosol] | several | - | BTHUR0014_RS15020 | -
Benzamide transport via proton symport | Benzamide [extracellular space] + H+ [extracellular space] <-> Benzamide [cytosol] + H+ [cytosol] | several | - | - | -
beta-glucuronidase reaction product export Benzoate | benzoate [cytosol] -> benzoate [extracellular space] | several | - | - | -
Calcium transport via proton antiport, irreversible | calcium(2+) [extracellular space] + H+ [cytosol] -> calcium(2+) [cytosol] + H+ [extracellular space] | several | - | BTHUR0014_RS01590 | -
cadmium transport out via ABC system | ATP [cytosol] + Cadmium [cytosol] + H2O [cytosol] -> ADP [cytosol] + Cadmium [extracellular space] + H+ [cytosol] + phosphate [cytosol] | several | 3.6.3.3, 3.6.3.46 | BTHUR0014_RS17010 or BTHUR0014_RS01635 | -
cadmium transport out via antiport, reversible | Cadmium [cytosol] + H+ [extracellular space] + potassium [extracellular space] <-> Cadmium [extracellular space] + H+ [cytosol] + potassium [cytosol] | several | - | BTHUR0014_RS08125 | -
potassium transport via uniport reversible (facilitated diffusion) | potassium [extracellular space] <-> potassium [cytosol] | several | - | - | -
potassium proton antiporter irreversible | H+ [extracellular space] + potassium [cytosol] -> H+ [cytosol] + potassium [extracellular space] | several | - | BTHUR0014_RS06225 or BTHUR0014_RS06180 or BTHUR0014_RS17900 | -
H+/K+ Gastric/Non-Gastric P-ATPase And ABC ATPase | ATP [cytosol] + H2O [cytosol] + potassium [extracellular space] -> ADP [cytosol] + H+ [extracellular space] + potassium [cytosol] + phosphate [cytosol] | several | 3.6.3.10, 3.6.3.12 | BTHUR0014_RS03540 or BTHUR0014_RS03535 or BTHUR0014_RS03545 | -
Zinc transport out via antiport | H+ [extracellular space] + potassium [extracellular space] + Zinc [cytosol] <-> H+ [cytosol] + potassium [cytosol] + Zinc [extracellular space] | several | - | BTHUR0014_RS08125 | -
zinc transport via ABC system | ATP [cytosol] + H2O [cytosol] + Zinc [extracellular space] -> ADP [cytosol] + H+ [cytosol] + phosphate [cytosol] + Zinc [cytosol] | several | 3.6.3.5 | BTHUR0014_RS09340 and BTHUR0014_RS19855 and BTHUR0014_RS19860 | -
cellobiose transport via PEPPyr PTS | cellobiose [extracellular space] + Phosphoenolpyruvate [cytosol] -> 6-Phospho-beta-D-glucosyl-(1,4)-D-glucose [cytosol] + Pyruvate [cytosol] | several | - | ((BTHUR0014_RS24155 or BTHUR0014_RS03740 or BTHUR0014_RS24180) and (BTHUR0014_RS24175 or BTHUR0014_RS03750 or BTHUR0014_RS24150)) or (BTHUR0014_RS24170 or BTHUR0014_RS03745 or BTHUR0014_RS24145) | -
L-cysteinylglycine transport via ABC system | ATP [cytosol] + L-cysteinylglycine [extracellular space] + H2O [cytosol] -> ADP [cytosol] + L-cysteinylglycine [cytosol] + H+ [cytosol] + phosphate [cytosol] | several | - | (BTHUR0014_RS00900 or BTHUR0014_RS05585 or BTHUR0014_RS04235 or BTHUR0014_RS01065) or (BTHUR0014_RS00890 or BTHUR0014_RS10395 or BTHUR0014_RS05575 or BTHUR0014_RS03805 or BTHUR0014_RS01055 or BTHUR0014_RS04225) or (BTHUR0014_RS01060 or BTHUR0014_RS04230 or BTHUR0014_RS00895 or BTHUR0014_RS05580) or (BTHUR0014_RS00905 or BTHUR0014_RS13150 or BTHUR0014_RS16505 or BTHUR0014_RS08595 or BTHUR0014_RS16510 or BTHUR0014_RS09370 or BTHUR0014_RS05595 or BTHUR0014_RS12930 or BTHUR0014_RS35220 or BTHUR0014_RS05565 or BTHUR0014_RS01045 or BTHUR0014_RS00920 or BTHUR0014_RS04215 or BTHUR0014_RS16500 or BTHUR0014_RS00925) | -
choline transport via proton symport, reversible | Choline [extracellular space] + H+ [extracellular space] <-> Choline [cytosol] + H+ [cytosol] | several | - | BTHUR0014_RS25325 | -
citrate transport in via proton symport | Citrate [extracellular space] + H+ [extracellular space] -> Citrate [cytosol] + H+ [cytosol] | several | - | - | -
CO2 Transporter via Diffusion | CO2 [extracellular space] <-> CO2 [cytosol] | several | - | - | -
cobalt transport in/out via permease (no H+) | Co2+ [cytosol] <-> Co2+ [extracellular space] | several | - | BTHUR0014_RS14205 or BTHUR0014_RS18825 or BTHUR0014_RS09415 | -
Crotono-betaine ABC transport | ATP [cytosol] + crotonobetaine [extracellular space] + H2O [cytosol] -> ADP [cytosol] + crotonobetaine [cytosol] + H+ [cytosol] + phosphate [cytosol] | several | - | (BTHUR0014_RS12645 or BTHUR0014_RS10335) and (BTHUR0014_RS12640 or BTHUR0014_RS10340) and (BTHUR0014_RS10335 or BTHUR0014_RS12635) | -
Cytidine Transport in via Proton Symport, Reversible | Cytidine [extracellular space] + H+ [extracellular space] <-> Cytidine [cytosol] + H+ [cytosol] | several | - | BTHUR0014_RS29790 | -
deoxyadenosine transport in via proton symport reversible | 2-deoxyadenosine [extracellular space] + H+ [extracellular space] <-> 2-deoxyadenosine [cytosol] + H+ [cytosol] | several | - | BTHUR0014_RS29790 and unknown gene | -
D-Alanine Transport via Proton Symport | D-alanine [extracellular space] + H+ [extracellular space] <-> D-alanine [cytosol] + H+ [cytosol] | several | - | BTHUR0014_RS03235 or (BTHUR0014_RS03235 and unknown gene) | -
deoxycytidine transport in via proton symport reversible | Deoxycytidine [extracellular space] + H+ [extracellular space] <-> Deoxycytidine [cytosol] + H+ [cytosol] | several | - | BTHUR0014_RS29790 | -
Dextrin uptake via ABC transporter | ATP [cytosol] + Dextrin [extracellular space] + H2O [cytosol] -> ADP [cytosol] + Dextrin [cytosol] + H+ [cytosol] + phosphate [cytosol] | several | - | - | -
Gemcitabine (2,2-difluorodeoxycytidine) Purine nucleoside ABC transporter | ATP [cytosol] + Gemcitabine [extracellular space] + H2O [cytosol] -> ADP [cytosol] + Gemcitabine [cytosol] + H+ [cytosol] + phosphate [cytosol] | several | - | - | -
2,2-Difluorodeoxyuridine export | 2,2-Difluorodeoxyuridine [cytosol] -> 2,2-Difluorodeoxyuridine [extracellular space] | several | - | - | -
deoxyguanosine transport in via proton symport | Deoxyguanosine [extracellular space] + H+ [extracellular space] -> Deoxyguanosine [cytosol] + H+ [cytosol] | several | - | BTHUR0014_RS29790 | -
deoxyinosine transport in via proton symport | Deoxyinosine [extracellular space] + H+ [extracellular space] -> Deoxyinosine [cytosol] + H+ [cytosol] | several | - | BTHUR0014_RS29790 | -
Deoxyribose transport via ABC system | ATP [cytosol] + 2-deoxy-D-ribose [extracellular space] + H2O [cytosol] -> ADP [cytosol] + 2-deoxy-D-ribose [cytosol] + H+ [cytosol] + phosphate [cytosol] | several | - | BTHUR0014_RS03095 and BTHUR0014_RS03105 and BTHUR0014_RS03100 and BTHUR0014_RS03090 | -
d_Serine transport via proton symport | H+ [extracellular space] + D-serine [extracellular space] <-> H+ [cytosol] + D-serine [cytosol] | several | - | BTHUR0014_RS03235 | -
deoxyuridine transport in via proton symport | Deoxyuridine [extracellular space] + H+ [extracellular space] -> Deoxyuridine [cytosol] + H+ [cytosol] | several | - | BTHUR0014_RS29790 | -
ethanesulfonate transport via ABC system | ATP [cytosol] + ethanesulfonate [extracellular space] + H2O [cytosol] -> ADP [cytosol] + ethanesulfonate [cytosol] + H+ [cytosol] + phosphate [cytosol] | several | - | BTHUR0014_RS13365 and BTHUR0014_RS13370 and BTHUR0014_RS13360 | -
ethanol reversible transport via proton symport | Ethanol [extracellular space] + H+ [extracellular space] <-> Ethanol [cytosol] + H+ [cytosol] | several | - | - | -
5-fluorocytosine transport via Faciliated Diffusion | 5-Fluorocytosine [extracellular space] <-> 5-Fluorocytosine [cytosol] | several | - | 527020.3.1770.peg | -
iron (II) transport via ABC system | ATP [cytosol] + Fe2+ [extracellular space] + H2O [cytosol] -> ADP [cytosol] + Fe2+ [cytosol] + H+ [cytosol] + phosphate [cytosol] | several | - | BTHUR0014_RS03330 or BTHUR0014_RS22555 or BTHUR0014_RS03335 | -
iron (III) transport via ABC system | ATP [cytosol] + Fe3+ [extracellular space] + H2O [cytosol] -> ADP [cytosol] + Fe3+ [cytosol] + H+ [cytosol] + phosphate [cytosol] | several | 3.6.3.30 | - | -
Ferrichrome transport via ABC module | ATP [cytosol] + Ferrichrome [extracellular space] + H2O [cytosol] -> ADP [cytosol] + Ferrichrome [cytosol] + H+ [cytosol] + phosphate [cytosol] | several | - | unknown genes and (BTHUR0014_RS01985 or BTHUR0014_RS25015) | -
iron (III) dicitrate transport via ABC system | ATP [cytosol] + 2 Citrate [extracellular space] + Fe3+ [extracellular space] + H2O [cytosol] -> ADP [cytosol] + 2 Citrate [cytosol] + Fe3+ [cytosol] + H+ [cytosol] + phosphate [cytosol] | several | - | BTHUR0014_RS10460 | -
Folate Transport by ABCa11 | ATP [cytosol] + Folate [cytosol] + H2O [cytosol] -> ADP [cytosol] + Folate [extracellular space] + H+ [cytosol] + phosphate [cytosol] | several | - | 527020.3.4420_27.peg or 527020.3.4421_27.peg or 527020.3.4422_26.peg | -
formate transport in via proton symport | Formate [extracellular space] + H+ [extracellular space] <-> Formate [cytosol] + H+ [cytosol] | several | - | BTHUR0014_RS15955 or BTHUR0014_RS16995 | -
D-fructose transport via PEP:Pyr PTS | D-Fructose [extracellular space] + Phosphoenolpyruvate [cytosol] -> D-Fructose 1-phosphate [cytosol] + Pyruvate [cytosol] | several | - | BTHUR0014_RS16940 and BTHUR0014_RS16940 and BTHUR0014_RS18640 and unknown gene and BTHUR0014_RS16940 | -
Galactitol transport via PEP:Pyr PTS | galactitol [extracellular space] + Phosphoenolpyruvate [cytosol] -> Galactitol 1-phosphate [cytosol] + Pyruvate [cytosol] | several | - | unknown genes and BTHUR0014_RS18640 | -
D-glucosamine transport via PEP:Pyr PTS | D-Glucosamine [extracellular space] + Phosphoenolpyruvate [cytosol] -> D-Glucosamine 6-phosphate [cytosol] + Pyruvate [cytosol] | several | - | BTHUR0014_RS18640 and unknown gene | -
gbbtn[c] ABC transport | ATP [cytosol] + gamma-butyrobetaine [extracellular space] + H2O [cytosol] -> ADP [cytosol] + gamma-butyrobetaine [cytosol] + H+ [cytosol] + phosphate [cytosol] | several | - | (BTHUR0014_RS10335 or BTHUR0014_RS12635) and (BTHUR0014_RS10335 or BTHUR0014_RS12645) and (BTHUR0014_RS12640 or BTHUR0014_RS10340) | -
Glycoaldehydye reversible transport | glycolaldehyde [extracellular space] <-> glycolaldehyde [cytosol] | several | - | - | -
D-gluconate transport via proton symport, reversible | D-gluconate [extracellular space] + H+ [extracellular space] <-> D-gluconate [cytosol] + H+ [cytosol] | several | - | BTHUR0014_RS10380 | -
D-glucose transport via ABC system | ATP [cytosol] + D-glucose [extracellular space] + H2O [cytosol] -> ADP [cytosol] + D-glucose [cytosol] + H+ [cytosol] + phosphate [cytosol] | several | 3.6.3.17 | - | -
D-glucose transport via PEP:Pyr PTS | D-glucose [extracellular space] + Phosphoenolpyruvate [cytosol] -> D-Glucose 6-phosphate [cytosol] + Pyruvate [cytosol] | several | - | unknown genes and BTHUR0014_RS24490) or (unknown gene and BTHUR0014_RS24490 and BTHUR0014_RS18640 and unknown genes or (BTHUR0014_RS01830 and BTHUR0014_RS01830) | -
Transport of L-Glutamine  via Sodium Symport, Reversible | L-glutamine [extracellular space] + Sodium [extracellular space] -> L-glutamine [cytosol] + Sodium [cytosol] | several | - | BTHUR0014_RS14165 | -
L-glutamate transport via proton symport, reversible | L-glutamate [extracellular space] + H+ [extracellular space] <-> L-glutamate [cytosol] + H+ [cytosol] | several | - | BTHUR0014_RS06565 or (BTHUR0014_RS06775 or BTHUR0014_RS08240) | -
Glycyl-L-asparagine transport via ABC system | ATP [cytosol] + Glycyl-L-asparagine [extracellular space] + H2O [cytosol] -> ADP [cytosol] + Glycyl-L-asparagine [cytosol] + H+ [cytosol] + phosphate [cytosol] | several | - | (BTHUR0014_RS04235 or BTHUR0014_RS01065 or BTHUR0014_RS05585 or BTHUR0014_RS00900) or (BTHUR0014_RS10395 or BTHUR0014_RS05575 or BTHUR0014_RS00890 or BTHUR0014_RS04225 or BTHUR0014_RS01055 or BTHUR0014_RS03805) or (BTHUR0014_RS00895 or BTHUR0014_RS05580 or BTHUR0014_RS04230 or BTHUR0014_RS01060) or (BTHUR0014_RS16510 or BTHUR0014_RS08595 or BTHUR0014_RS13150 or BTHUR0014_RS16505 or BTHUR0014_RS00905 or BTHUR0014_RS12930 or BTHUR0014_RS05595 or BTHUR0014_RS09370 or BTHUR0014_RS00920 or BTHUR0014_RS01045 or BTHUR0014_RS05565 or BTHUR0014_RS35220 or BTHUR0014_RS00925 or BTHUR0014_RS16500 or BTHUR0014_RS04215) | -
Glycyl-L-aspartate transport via ABC system | ATP [cytosol] + Glycyl-L-aspartate [extracellular space] + H2O [cytosol] -> ADP [cytosol] + Glycyl-L-aspartate [cytosol] + H+ [cytosol] + phosphate [cytosol] | several | - | (BTHUR0014_RS00900 or BTHUR0014_RS05585 or BTHUR0014_RS04235 or BTHUR0014_RS01065) or (BTHUR0014_RS00890 or BTHUR0014_RS05575 or BTHUR0014_RS10395 or BTHUR0014_RS03805 or BTHUR0014_RS01055 or BTHUR0014_RS04225) or (BTHUR0014_RS04230 or BTHUR0014_RS05580 or BTHUR0014_RS00895 or BTHUR0014_RS01060) or (BTHUR0014_RS16510 or BTHUR0014_RS08595 or BTHUR0014_RS13150 or BTHUR0014_RS16505 or BTHUR0014_RS00905 or BTHUR0014_RS12930 or BTHUR0014_RS05595 or BTHUR0014_RS09370 or BTHUR0014_RS01045 or BTHUR0014_RS00920 or BTHUR0014_RS05565 or BTHUR0014_RS35220 or BTHUR0014_RS00925 or BTHUR0014_RS16500 or BTHUR0014_RS04215) | -
Glycine betaine transport via ABC system | ATP [cytosol] + glycine betaine [extracellular space] + H2O [cytosol] -> ADP [cytosol] + glycine betaine [cytosol] + H+ [cytosol] + phosphate [cytosol] | several | - | ((BTHUR0014_RS12640 or BTHUR0014_RS10340) and (BTHUR0014_RS12645 or BTHUR0014_RS10335) and (BTHUR0014_RS12635 or BTHUR0014_RS10335)) or (BTHUR0014_RS10340 or BTHUR0014_RS12640) | -
Glycine betaine transport via proton symport, reversible | glycine betaine [extracellular space] + H+ [extracellular space] <-> glycine betaine [cytosol] + H+ [cytosol] | several | - | BTHUR0014_RS24030 or BTHUR0014_RS02550 | -
sn-Glycerol 3-phosphate transport via ABC system | ATP [cytosol] + Glycerol 3-phosphate [extracellular space] + H2O [cytosol] -> ADP [cytosol] + Glycerol 3-phosphate [cytosol] + H+ [cytosol] + phosphate [cytosol] | several | 3.6.3.20 | BTHUR0014_RS02615 or BTHUR0014_RS02630 or BTHUR0014_RS02625 or BTHUR0014_RS02620 | -
glycerol-3-phosphate transport in via proton symport irreversible | Glycerol 3-phosphate [extracellular space] + H+ [extracellular space] -> Glycerol 3-phosphate [cytosol] + H+ [cytosol] | several | - | BTHUR0014_RS03065 | -
Gly-Cys ABC transporter | ATP [cytosol] + Gly-Cys [extracellular space] + H2O [cytosol] -> ADP [cytosol] + Gly-Cys [cytosol] + H+ [cytosol] + phosphate [cytosol] | several | - | (BTHUR0014_RS00900 or BTHUR0014_RS05585 or BTHUR0014_RS04235 or BTHUR0014_RS01065) or (BTHUR0014_RS05575 or BTHUR0014_RS10395 or BTHUR0014_RS00890 or BTHUR0014_RS04225 or BTHUR0014_RS01055 or BTHUR0014_RS03805) or (BTHUR0014_RS04230 or BTHUR0014_RS05580 or BTHUR0014_RS00895 or BTHUR0014_RS01060) or (BTHUR0014_RS05595 or BTHUR0014_RS09370 or BTHUR0014_RS12930 or BTHUR0014_RS13150 or BTHUR0014_RS16505 or BTHUR0014_RS00905 or BTHUR0014_RS16510 or BTHUR0014_RS08595 or BTHUR0014_RS00925 or BTHUR0014_RS04215 or BTHUR0014_RS16500 or BTHUR0014_RS05565 or BTHUR0014_RS35220 or BTHUR0014_RS00920 or BTHUR0014_RS01045) | -
Glycerol Transport via Channel | Glycerol [cytosol] <-> Glycerol [extracellular space] | several | - | BTHUR0014_RS04850 or BTHUR0014_RS05125 | -
Glycyl-L-glutamine transport via ABC system | ATP [cytosol] + Glycyl-L-glutamine [extracellular space] + H2O [cytosol] -> ADP [cytosol] + Glycyl-L-glutamine [cytosol] + H+ [cytosol] + phosphate [cytosol] | several | - | (BTHUR0014_RS01065 or BTHUR0014_RS04235 or BTHUR0014_RS05585 or BTHUR0014_RS00900) or (BTHUR0014_RS00890 or BTHUR0014_RS05575 or BTHUR0014_RS10395 or BTHUR0014_RS03805 or BTHUR0014_RS01055 or BTHUR0014_RS04225) or (BTHUR0014_RS04230 or BTHUR0014_RS05580 or BTHUR0014_RS00895 or BTHUR0014_RS01060) or (BTHUR0014_RS05565 or BTHUR0014_RS35220 or BTHUR0014_RS01045 or BTHUR0014_RS00920 or BTHUR0014_RS00925 or BTHUR0014_RS16500 or BTHUR0014_RS04215 or BTHUR0014_RS16505 or BTHUR0014_RS13150 or BTHUR0014_RS00905 or BTHUR0014_RS16510 or BTHUR0014_RS08595 or BTHUR0014_RS09370 or BTHUR0014_RS05595 or BTHUR0014_RS12930) | -

Subsystem: Transport, extracellular